# Cardiolipin Biosynthesis CL(i-12:0/a-13:0/17:0/i-20:0) (SMP0350519)

Organism: Homo sapiens
Category: Metabolite Pathway / Metabolic

## Reactions among these elements
1. Dihydroxyacetone phosphate + NADH => Glycerol 3-phosphate + NAD; catalysed by Glycerol-3-phosphate dehydrogenase [NAD(+)], cytoplasmic (GPD1)
2. Isododecanoyl-CoA + Glycerol 3-phosphate => Coenzyme A + LysoPA(i-12:0/0:0); catalysed by Glycerol-3-phosphate acyltransferase (GPAM)
3. LysoPA(i-12:0/0:0) + Anteisotridecanoyl-CoA => PA(i-12:0/a-13:0) + Coenzyme A; catalysed by 1-Acyl-sn-glycerol-3-phosphate acyltransferase epsilon (AGPAT5)
4. Cytidine triphosphate + PA(i-12:0/a-13:0) => Pyrophosphate + CDP-DG(i-12:0/a-13:0); catalysed by Phosphatidate cytidylyltransferase 2 (CDS2)
5. CDP-DG(i-12:0/a-13:0) + Glycerol 3-phosphate => PGP(i-12:0/a-13:0) + Cytidine monophosphate; catalysed by CDP-diacylglycerol--glycerol-3-phosphate 3-phosphatidyltransferase, mitochondrial (PGS1)

## Proteins
Glycerol-3-phosphate dehydrogenase [NAD(+)], cytoplasmic (GPD1, P21695); 1-Acyl-sn-glycerol-3-phosphate acyltransferase epsilon (AGPAT5, Q9NUQ2); Phosphatidate cytidylyltransferase 2 (CDS2, O95674); CDP-diacylglycerol--glycerol-3-phosphate 3-phosphatidyltransferase, mitochondrial (PGS1, Q32NB8); Phosphatidylglycerophosphatase and protein-tyrosine phosphatase 1 (PTPMT1, Q8WUK0); Cardiolipin synthase (CRLS1, Q9UJA2); Glycerol-3-phosphate acyltransferase

## Genes in the diagram
GPAM

## Metabolites
Anteisotridecanoyl-CoA; CDP-DG(i-12:0/a-13:0); Coenzyme A; Cytidine monophosphate; Cytidine triphosphate; Dihydroxyacetone phosphate; Glycerol 3-phosphate; Hydrogen Ion; Isododecanoyl-CoA; LysoPA(i-12:0/0:0); NAD; NADH; PA(i-12:0/a-13:0); PG(16:0/16:0); PGP(i-12:0/a-13:0); Phosphate; Pyrophosphate; Water

## Summary
Cardiolipin (CL) is an important component of the inner mitochondrial membrane where it constitutes about 20% of the total lipid composition. It is essential for the optimal function of numerous enzymes that are involved in mitochondrial energy metabolism (Wikipedia). Cardiolipin biosynthesis occurs mainly in the mitochondria, but there also exists an alternative synthesis route for CDP-diacylglycerol that takes place in the endoplasmic reticulum. This second route may supplement this pathway. All membrane-localized enzymes are coloured dark green in the image. First, dihydroxyacetone phosphate (or glycerone phosphate) from glycolysis is used by the cytosolic enzyme glycerol-3-phosphate dehydrogenase [NAD(+)] to synthesize sn-glycerol 3-phosphate. Second, the mitochondrial outer membrane enzyme glycerol-3-phosphate acyltransferase esterifies an acyl-group to the sn-1 position of sn-glycerol 3-phosphate to form 1-acyl-sn-glycerol 3-phosphate (lysophosphatidic acid or LPA). Third, the enzyme 1-acyl-sn-glycerol-3-phosphate acyltransferase converts LPA into phosphatidic acid (PA or 1,2-diacyl-sn-glycerol 3-phosphate) by esterifying an acyl-group to the sn-2 position of the glycerol backbone. PA is then transferred to the inner mitochondrial membrane to continue cardiolipin synthesis. Fourth, magnesium-dependent phosphatidate cytidylyltransferase catalyzes the conversion of PA into CDP-diacylglycerol. Fifth, CDP-diacylglycerol--glycerol-3-phosphate 3-phosphatidyltransferase synthesizes phosphatidylglycerophosphate (PGP). Sixth, phosphatidylglycerophosphatase and protein-tyrosine phosphatase dephosphorylates PGP to form phosphatidylglycerol (PG). Last, cardiolipin synthase catalyzes the synthesis of cardiolipin by transferring a phosphatidyl group from a second CDP-diacylglycerol to PG. It requires a divalent metal cation cofactor.

## References
PMID 16678169, PMID 21173190, PMID 22409430, PMID 16460752, PMID 24549054, PMID 7772607, PMID 14702039, PMID 17974005